One subsystem of Path2Models BMID000000142671, a genome-scale metabolic model of Bacillus subtilis BEST7613: 23 reactions and 46 genes.
The model assigns no subsystems; reactions are grouped by the KEGG pathway of their KEGG reaction, so a group may be only a fragment of its pathway. Arrows are two-way because the pipeline did not curate directions.

1. (S)-3-Hydroxybutanoyl-CoA hydro-lyase, EC 4.2.1.-, 4.2.1.116, 4.2.1.17, 4.2.1.55
   H2O + crotonoyl-CoA(4-) <=> (S)-3-hydroxybutanoyl-CoA(4-)  (intracellular)
   Genes: BEST7613_5171
   KEGG R03026

2. (S)-3-Hydroxybutanoyl-CoA:NAD+ oxidoreductase, EC 1.1.1.157, 1.1.1.211, 1.1.1.35
   H(+) + NADH(2-) + acetoacetyl-CoA(4-) <=> (S)-3-hydroxybutanoyl-CoA(4-) + NAD(+)  (intracellular)
   Genes: BEST7613_6425 or BEST7613_3970
   KEGG R01975

3. (S)-3-Hydroxybutanoyl-CoA:NADP+ oxidoreductase, EC 1.1.1.157, 1.1.1.35
   H(+) + acetoacetyl-CoA(4-) + NADPH <=> (S)-3-hydroxybutanoyl-CoA(4-) + NADP(+)  (intracellular)
   Genes: BEST7613_3970 or BEST7613_6425
   KEGG R01976

4. Succinate-semialdehyde:NADP+ oxidoreductase, EC 1.2.1.16, 1.2.1.79
   2 H(+) + succinate(2-) + NADPH <=> 4-oxobutanoate + H2O + NADP(+)  (intracellular)
   Genes: BEST7613_0392 or BEST7613_5639
   KEGG R00714

5. Succinate-semialdehyde:NAD+ oxidoreductase, EC 1.2.1.16, 1.2.1.24
   2 H(+) + NADH(2-) + succinate(2-) <=> 4-oxobutanoate + H2O + NAD(+)  (intracellular)
   Genes: BEST7613_0392 or BEST7613_5639
   KEGG R00713

6. (R)-3-Hydroxybutanoate:NAD+ oxidoreductase, EC 1.1.1.30
   (R)-3-hydroxybutanoate + NAD(+) <=> H(+) + NADH(2-) + acetoacetate  (intracellular)
   Genes: BEST7613_7049
   KEGG R01361

7. (S)-3-hydroxy-3-methylglutaryl-CoA acetoacetate-lyase (acetyl-CoA-forming), EC 4.1.3.4
   acetoacetate + acetyl-CoA(4-) <=> (3S)-3-hydroxy-3-methylglutaryl-CoA(5-)  (intracellular)
   Genes: BEST7613_3546
   KEGG R01360

8. succinyl-CoA:acetoacetate CoA-transferase, EC 2.8.3.5
   acetoacetate + succinyl-CoA(5-) <=> acetoacetyl-CoA(4-) + succinate(2-)  (intracellular)
   Genes: BEST7613_7050 or BEST7613_7051
   KEGG R00410

9. Acetyl-CoA:acetyl-CoA C-acetyltransferase, EC 2.3.1.16, 2.3.1.9
   CoA + acetoacetyl-CoA(4-) <=> 2 acetyl-CoA(4-)  (intracellular)
   Genes: BEST7613_1019 or BEST7613_2704 or BEST7613_3971
   KEGG R00238

10. Butanoyl-CoA:acetate CoA-transferase, EC 2.8.3.8
   acetyl-CoA(4-) + butyrate <=> butanoyl-CoA + acetate  (intracellular)
   Genes: BEST7613_3710
   KEGG R01179

11. butanoyl-CoA:phosphate butanoyltransferase, EC 2.3.1.19
   CoA + butanoyl phosphate(2-) <=> butanoyl-CoA + phosphate  (intracellular)
   Genes: BEST7613_3963
   KEGG R01174

12. Butanoate:CoA ligase (AMP-forming), EC 6.2.1.2, 6.2.1.30
   diphosphate(3-) + AMP + butanoyl-CoA <=> CoA + ATP + butyrate  (intracellular)
   Genes: BEST7613_3710
   KEGG R01176

13. ATP:butanoate 1-phosphotransferase, EC 2.7.2.7
   ATP + butyrate <=> butanoyl phosphate(2-) + ADP  (intracellular)
   Genes: BEST7613_3961
   KEGG R01688

14. Acetyl-CoA:formate C-acetyltransferase, EC 1.97.1.4, 2.3.1.54
   CoA + pyruvate <=> acetyl-CoA(4-) + formate  (intracellular)
   Genes: BEST7613_0796 or BEST7613_0797 or BEST7613_0798 or BEST7613_0799 or BEST7613_1529 or BEST7613_2242 or BEST7613_3173 or BEST7613_3174 or BEST7613_3175 or BEST7613_3176 or BEST7613_3960 or BEST7613_5724 or BEST7613_5746
   KEGG R00212

15. pyruvate:ferredoxin 2-oxidoreductase (CoA-acetylating), EC 1.2.7.-, 1.2.7.1
   H(+) + CO(2) + reduced ferredoxin + acetyl-CoA(4-) <=> CoA + oxidized ferredoxin + pyruvate  (intracellular)
   Genes: BEST7613_0796 or BEST7613_0797 or BEST7613_0798 or BEST7613_0799 or BEST7613_1529 or BEST7613_2242 or BEST7613_3173 or BEST7613_3174 or BEST7613_3175 or BEST7613_3176 or BEST7613_3960 or BEST7613_5724 or BEST7613_5746 or BEST7613_4699
   KEGG R01196

16. pyruvate:pyruvate acetaldehydetransferase (decarboxylating), EC 2.2.1.6, 4.1.3.18
   H(+) + 2 pyruvate <=> CO(2) + 2-acetyllactate  (intracellular)
   Genes: BEST7613_2802 or BEST7613_2810 or BEST7613_5148 or BEST7613_5149 or BEST7613_5444 or BEST7613_6749
   KEGG R00006, R00226

17. 2-Acetolactate carboxy-lyase, EC 4.1.1.5
   H(+) + 2-acetyllactate <=> CO(2) + (R)-acetoin  (intracellular)
   Genes: BEST7613_6748
   KEGG R02947, R02948

18. L-glutamate 1-carboxy-lyase (4-aminobutanoate-forming), EC 4.1.1.15, 4.1.1.19
   H(+) + L-glutamate <=> CO(2) + 4-aminobutanoate  (intracellular)
   Genes: BEST7613_1848
   KEGG R00261

19. 4-aminobutanoate:2-oxoglutarate aminotransferase, EC 2.6.1.19
   4-oxobutanoate + L-glutamate <=> 4-aminobutanoate + 2-oxoglutarate  (intracellular)
   Genes: BEST7613_0391
   KEGG R01648

20. 4-aminobutyrate transaminase (pyruvate dependent), EC 2.6.1.-, 2.6.1.96
   4-oxobutanoate + L-alanine zwitterion <=> 4-aminobutanoate + pyruvate  (intracellular)
   Genes: BEST7613_0391
   KEGG R10178

21. (R)-Malate:NAD+ oxidoreductase (decarboxylating), EC 1.1.1.83
   (R)-malate(2-) + NAD(+) <=> NADH(2-) + CO(2) + pyruvate  (intracellular)
   Genes: BEST7613_0402
   KEGG R00215

22. Succinate:ubiquinone oxidoreductase, EC 1.3.5.1
   succinate(2-) + Ubiquinone <=> Ubiquinol + fumarate(2-)  (intracellular)
   Genes: BEST7613_2324 or BEST7613_2592 or BEST7613_4940 or BEST7613_5161 or BEST7613_5162 or BEST7613_5163
   KEGG R02164

23. R04254, EC 2.3.1.-
   CoA + poly(3-hydroxybutyrate) <=> (R)-3-hydroxybutanoyl-CoA(4-)  (intracellular)
   Genes: BEST7613_2227
   KEGG R04254

Genes: BEST7613_6425, BEST7613_3970, BEST7613_5171, BEST7613_1019, BEST7613_2704, BEST7613_3971, BEST7613_3546, BEST7613_7049, BEST7613_7050, BEST7613_7051, BEST7613_0392, BEST7613_5639, BEST7613_0391, BEST7613_1848, BEST7613_2802, BEST7613_2810, BEST7613_5148, BEST7613_5149, BEST7613_5444, BEST7613_6749, BEST7613_2227, BEST7613_3963, BEST7613_3710, BEST7613_3961, BEST7613_0402, BEST7613_6748, BEST7613_0796, BEST7613_0797, BEST7613_0798, BEST7613_0799, BEST7613_1529, BEST7613_2242, BEST7613_3173, BEST7613_3174, BEST7613_3175, BEST7613_3176, BEST7613_3960, BEST7613_5724, BEST7613_5746, BEST7613_4699, BEST7613_2324, BEST7613_2592, BEST7613_4940, BEST7613_5161, BEST7613_5162, BEST7613_5163

Subsystem: Butanoate metabolism